Stickland Reaction in an organism or community that the file does not name
Subsystem of M1_S149.asm1 (Gibbons-Lab/2023_cdiff_venturelli), a genome-scale metabolic model of an organism or community that the file does not name. It holds 6 reactions and 8 genes.
The model file names no subsystems; reactions are grouped by the subsystem or pathway that their identifiers have in BiGG, VMH, KEGG or MetaCyc, so a group may be only a fragment of its pathway.

1. D-alanine transaminase, EC 2.6.1.21
   2-Oxoglutarate + D-Alanine <=> D-Glutamate + Pyruvate  (cytosol)
   Genes: M1_S149_k141_80_93

2. OIVD2E
   (S)-3-Methyl-2-oxopentanoate + CoA + 4 H+ + NAD+ => CO2 + 2-methylbutanoyl-CoA + NADH  (cytosol)

3. SR5
   Glycine betaine + Phosphate + Reduced thioredoxin + H+ => Acetyl phosphate + H2O + Trimethylamine + Oxidized thioredoxin  (cytosol)
   Genes: (M1_S149_k141_175_171 and M1_S149_k141_175_176 and M1_S149_k141_175_180) or (M1_S149_k141_175_171 and M1_S149_k141_175_177 and M1_S149_k141_175_179)

4. VOR2bE
   3-Methyl-2-oxobutanoate + CoA + Oxidized ferredoxin => CO2 + Reduced ferredoxin + H+ + Isobutyryl-CoA  (cytosol)
   Genes: M1_S149_k141_58_127

5. PIBT
   Isobutyryl-CoA + Phosphate => CoA + Isobutanoylphosphate  (cytosol)
   Genes: M1_S149_k141_58_131

6. SR3
   ADP + H+ + Isobutanoylphosphate => ATP + Isobutyric acid  (cytosol)